Cardiolipin Biosynthesis CL(i-13:0/14:0/15:0/15:0) (PW233034)

Organism: Homo sapiens
Category: Metabolic

Summary:
Cardiolipin (CL) is an important component of the inner mitochondrial membrane where it constitutes about 20% of the total lipid composition. It is essential for the optimal function of numerous enzymes that are involved in mitochondrial energy metabolism (Wikipedia). Cardiolipin biosynthesis occurs mainly in the mitochondria, but there also exists an alternative synthesis route for CDP-diacylglycerol that takes place in the endoplasmic reticulum. This second route may supplement this pathway. All membrane-localized enzymes are coloured dark green in the image. First, dihydroxyacetone phosphate (or glycerone phosphate) from glycolysis is used by the cytosolic enzyme glycerol-3-phosphate dehydrogenase [NAD(+)] to synthesize sn-glycerol 3-phosphate. Second, the mitochondrial outer membrane enzyme glycerol-3-phosphate acyltransferase esterifies an acyl-group to the sn-1 position of sn-glycerol 3-phosphate to form 1-acyl-sn-glycerol 3-phosphate (lysophosphatidic acid or LPA). Third, the enzyme 1-acyl-sn-glycerol-3-phosphate acyltransferase converts LPA into phosphatidic acid (PA or 1,2-diacyl-sn-glycerol 3-phosphate) by esterifying an acyl-group to the sn-2 position of the glycerol backbone. PA is then transferred to the inner mitochondrial membrane to continue cardiolipin synthesis. Fourth, magnesium-dependent phosphatidate cytidylyltransferase catalyzes the conversion of PA into CDP-diacylglycerol. Fifth, CDP-diacylglycerol--glycerol-3-phosphate 3-phosphatidyltransferase synthesizes phosphatidylglycerophosphate (PGP). Sixth, phosphatidylglycerophosphatase and protein-tyrosine phosphatase dephosphorylates PGP to form phosphatidylglycerol (PG). Last, cardiolipin synthase catalyzes the synthesis of cardiolipin by transferring a phosphatidyl group from a second CDP-diacylglycerol to PG. It requires a divalent metal cation cofactor.

Proteins:
Glycerol-3-phosphate dehydrogenase [NAD(+)], cytoplasmic (GPD1, P21695); 1-Acyl-sn-glycerol-3-phosphate acyltransferase epsilon (AGPAT5, Q9NUQ2); Phosphatidate cytidylyltransferase 2 (CDS2, O95674); CDP-diacylglycerol--glycerol-3-phosphate 3-phosphatidyltransferase, mitochondrial (PGS1, Q32NB8); Phosphatidylglycerophosphatase and protein-tyrosine phosphatase 1 (PTPMT1, Q8WUK0); Cardiolipin synthase (CRLS1, Q9UJA2); Glycerol-3-phosphate acyltransferase

Genes in the diagram:
GPAM

Metabolites:
CDP-DG(15:0/15:0); Coenzyme A; Cytidine monophosphate; Cytidine triphosphate; Dihydroxyacetone phosphate; Glycerol 3-phosphate; Hydrogen Ion; Isotridecanoyl-CoA; LysoPA(i-13:0/0:0); NAD; NADH; PG(16:0/16:0); Phosphate; Pyrophosphate; Tetradecanoyl-CoA ; Water

Reactions among these elements:
1. Dihydroxyacetone phosphate + NADH => Glycerol 3-phosphate + NAD; catalysed by Glycerol-3-phosphate dehydrogenase [NAD(+)], cytoplasmic (GPD1)
2. Isotridecanoyl-CoA + Glycerol 3-phosphate => Coenzyme A + LysoPA(i-13:0/0:0); catalysed by Glycerol-3-phosphate acyltransferase (GPAM)

References:
PMID 16678169, PMID 21173190, PMID 22409430, PMID 16460752